# Folate transport and metabolism - Streptomyces sp. JL1001
KEGG pathway stpj04981
Organism: Streptomyces sp. JL1001 (Prokaryotes > Bacteria > Actinomycetota > Streptomyces)
Genes are placed on KEGG's reference pathway by orthology. The organism may not use every step.
Only part of this genome's gene assignments is listed here.
Class: Organismal Systems > Digestive system

## Genes
  mmuM (R1Y80_29210): homocysteine S-methyltransferase [K00547; EC 2.1.1.10]
